A KEGG organism pathway
Organism: Caulobacter vibrioides CB15 (Prokaryotes > Bacteria > Alphaproteobacteria > Caulobacter)
Derived from the reference map by orthology, which does not show that the pathway is active here.

Reactions
2-Hydroxy-2,4-pentadienoate => 4-Hydroxy-2-oxopentanoate. 2-Hydroxy-2,4-pentadienoate + H2O <=> 4-Hydroxy-2-oxopentanoate (R02601, EC 4.2.1.80). Catalysed by 2-keto-4-pentenoate hydratase: CC_1509.
2-Hydroxymuconate <=> gamma-Oxalocrotonate (R03966, EC 5.3.2.6). Catalysed by 4-oxalocrotonate tautomerase: CC_2975.

The pathway described above: Dioxin degradation - Caulobacter vibrioides CB15
KEGG pathway ccr00621
Class: Metabolism > Xenobiotics biodegradation and metabolism

Dioxins and dioxin-like compounds, including PCDDs, PCDFs and PCBs, are persistent organic pollutants (POPs) that are resistant to environmental degradation. However, POPs can be degraded by certain microorganisms with acquisition of a novel set of enzymes, such as biphenyl degradation by Paraburkholderia xenovorans LB400 involving four novel enzymes encoded in operon-like structures. DDT, another POP, and carbazol are also known to be degraded in similar pathways.
